GCA_040096145.1 (dienerlab/2026_strain_course): 4-hydroxyphenylpyruvate biosynthesis
Organism: an organism or community that the file does not name
12 reactions and 3 genes.

- L-Tyrosine + 4-methylthio 2-oxobutyrate ⇌ L-Methionine + p-hydroxyphenylpyruvate in the cytosol. methionine aminotransferase (EC 2.6.1.1, 2.6.1.57, 2.6.1.5, 2.6.1.27), encoded by JBBMFH010000002_1_30 or JBBMFH010000030_1_14.
- L-Glutamate + 4-methylthio 2-oxobutyrate ⇌ 2-Oxoglutarate + L-Methionine in the cytosol. 2-keto-4-methylthiobutyrate transamination (EC 2.6.1.1, 2.6.1.57, 2.6.1.27), encoded by JBBMFH010000002_1_30 or JBBMFH010000024_1_46 or JBBMFH010000030_1_14.
- 2-Oxoglutarate + L-Aspartate ⇌ L-Glutamate + Oxaloacetate in the cytosol. L-Aspartate:2-oxoglutarate aminotransferase (EC 2.6.1.1, 2.6.1.57, 2.6.1.27), encoded by JBBMFH010000002_1_30 or JBBMFH010000024_1_46 or JBBMFH010000030_1_14.
- 2-Oxoglutarate + L-Tryptophan ⇌ L-Glutamate + Indolepyruvate in the cytosol. L-Tryptophan:2-oxoglutarate aminotransferase (EC 2.6.1.1, 2.6.1.57, 2.6.1.27), encoded by JBBMFH010000002_1_30 or JBBMFH010000024_1_46 or JBBMFH010000030_1_14.
- 2-Oxoglutarate + L-Phenylalanine ⇌ L-Glutamate + Phenylpyruvate in the cytosol. L-Phenylalanine:2-oxoglutarate aminotransferase (EC 2.6.1.1, 2.6.1.57, 2.6.1.27), encoded by JBBMFH010000002_1_30 or JBBMFH010000024_1_46 or JBBMFH010000030_1_14.
- 2-Oxoglutarate + L-Tyrosine ⇌ L-Glutamate + p-hydroxyphenylpyruvate in the cytosol. L-Tyrosine:2-oxoglutarate aminotransferase (EC 2.6.1.1, 2.6.1.57, 2.6.1.27), encoded by JBBMFH010000002_1_30 or JBBMFH010000024_1_46 or JBBMFH010000030_1_14.
- 2-Oxoglutarate + L-Cysteine ⇌ L-Glutamate + Mercaptopyruvate in the cytosol. L-Cysteine:2-oxoglutarate aminotransferase (EC 2.6.1.1, 2.6.1.57, 2.6.1.27), encoded by JBBMFH010000002_1_30 or JBBMFH010000024_1_46 or JBBMFH010000030_1_14.
- 2-Oxoglutarate + L-Cysteate ⇌ L-Glutamate + 3-Sulfopyruvate in the cytosol. L-Cysteate:2-oxoglutarate aminotransferase (EC 2.6.1.1, 2.6.1.57, 2.6.1.27), encoded by JBBMFH010000002_1_30 or JBBMFH010000024_1_46 or JBBMFH010000030_1_14.
- 2-Oxoglutarate + 3-Sulfinoalanine ⇌ L-Glutamate + 3-Sulfinopyruvate in the cytosol. 3-Sulfino-L-alanine:2-oxoglutarate aminotransferase (EC 2.6.1.1, 2.6.1.57, 2.6.1.27), encoded by JBBMFH010000002_1_30 or JBBMFH010000024_1_46 or JBBMFH010000030_1_14.
- 2-Oxoglutarate + 5-Hydroxy-L-tryptophan ⇌ L-Glutamate + 5-Hydroxyindolepyruvate in the cytosol. 5-Hydroxy-L-tryptophan:2-oxoglutarate aminotransferase (EC 2.6.1.1, 2.6.1.57, 2.6.1.27), encoded by JBBMFH010000002_1_30 or JBBMFH010000024_1_46 or JBBMFH010000030_1_14.
- 2-Oxoglutarate + (2S,4R)-2-amino-4-hydroxypentanedioate ⇌ L-Glutamate + (2R)-2-hydroxy-4-oxopentanedioate in the cytosol. L-erythro-4-Hydroxyglutamate:2-oxoglutarate aminotransferase (EC 2.6.1.1, 2.6.1.57, 2.6.1.27), encoded by JBBMFH010000002_1_30 or JBBMFH010000024_1_46 or JBBMFH010000030_1_14.
- Oxaloacetate + Pretyrosine ⇌ L-Aspartate + Prephenate in the cytosol. L-arogenate:2-oxoglutarate aminotransferase (EC 2.6.1.1, 2.6.1.57, 2.6.1.27), encoded by JBBMFH010000002_1_30 or JBBMFH010000024_1_46 or JBBMFH010000030_1_14.

Genes: JBBMFH010000002_1_30, JBBMFH010000024_1_46, JBBMFH010000030_1_14